Ubiquinone and other terpenoid-quinone biosynthesis in Bacillus halodurans C-125
Subsystem of AGORA 1.03 Bacillus halodurans C-125, a genome-scale metabolic model of Bacillus halodurans C-125. It holds 18 reactions and 6 genes.

1. Chorismate dehydratase (CHDHR)
   chorismate -> 3-[(1-Carboxyvinyl)oxy]benzoate + H2O  (cytosol)
   Genes: 272558.1.peg.1652

2. Aminodeoxyfutalosine synthase (ADXFTSNT)
   3-[(1-Carboxyvinyl)oxy]benzoate + S-Adenosyl-L-methionine + H2O -> 6-Amino-6-deoxyfutalosine + Bicarbonate + L-methionine  (cytosol)
   Genes: 272558.1.peg.3411

3. Futalosine hydrolase (FTHD)
   Futalosinate + H2O -> Dehypoxanthine futalosinate + Hypoxanthine  (cytosol)
   Genes: 272558.1.peg.2690

4. Hydroxybenzoate octaprenyltransferase (HBZOPT), EC 2.5.1.39
   4-hydroxybenzoate + all-trans-Octaprenyl diphosphate -> 3-Octaprenyl-4-hydroxybenzoate + Diphosphate  (cytosol)
   Genes: unknown gene

5. Octaprenyl-hydroxybenzoate decarboxylase (OPHBDC), EC 4.1.1.98
   3-Octaprenyl-4-hydroxybenzoate + H+ -> 2-Octaprenylphenol + CO2  (cytosol)
   Genes: unknown gene

6. 2-Octaprenylphenol hydroxylase (anaerobic) (OPHHX3)
   2-Octaprenylphenol + 2 ATP + 3 H2O + NAD+ -> 2-Octaprenyl-6-hydroxyphenol + 2 ADP + 3 H+ + NADH + 2 phosphate  (cytosol)

7. 2-octaprenyl-6-hydroxyphenol methylase (OHPHM), EC 2.1.1.222
   2-Octaprenyl-6-hydroxyphenol + S-Adenosyl-L-methionine -> 2-Octaprenyl-6-methoxyphenol + S-Adenosyl-L-homocysteine + H+  (cytosol)
   Genes: unknown gene

8. 2-octaprenyl-6-methoxyphenol hydroxylase (anaerobic) (OMPHHX3)
   2-Octaprenyl-6-methoxyphenol + 2 ATP + 3 H2O + NAD+ -> 2-Octaprenyl-6-methoxy-1,4-benzoquinol + 2 ADP + 3 H+ + NADH + 2 phosphate  (cytosol)

9. 2-Octaprenyl-6-methoxy-benzoquinol methylase (OMBZLM), EC 2.1.1.201
   2-Octaprenyl-6-methoxy-1,4-benzoquinol + S-Adenosyl-L-methionine -> 2-Octaprenyl-3-methyl-6-methoxy- 1,4-benzoquinol + S-Adenosyl-L-homocysteine + H+  (cytosol)
   Genes: 272558.1.peg.1649

10. 2-Octaprenyl-3-methyl-6-methoxy-1,4-benzoquinol hydroxylase (anaerobic) (OMMBLHX3)
   2-Octaprenyl-3-methyl-6-methoxy- 1,4-benzoquinol + 2 ATP + 3 H2O + NAD+ -> 2-Octaprenyl-3-methyl-5-hydroxy-6-methoxy-1,4-benzoquinol + 2 ADP + 3 H+ + NADH + 2 phosphate  (cytosol)

11. 3-Dimethylubiquinonol 3-methyltransferase (DMQMT), EC 2.1.1.64
   2-Octaprenyl-3-methyl-5-hydroxy-6-methoxy-1,4-benzoquinol + S-Adenosyl-L-methionine -> S-Adenosyl-L-homocysteine + H+ + Ubiquinol-8  (cytosol)

12. S-adenosylmethione,2-demthylmenaquinone methyltransferase (menaquinone 7) (AMMQT72)
   S-Adenosyl-L-homocysteine + Menaquinol 7 + NADP+ -> 2-Demethylmenaquinone 7 + S-Adenosyl-L-methionine + NADPH  (cytosol)
   Genes: unknown gene

13. 1,4-dihydroxy-2-naphthoate polyprenyltransferase (DHNAOT7)
   2-Demethylmenaquinone 7 + CO2 + NADH + Diphosphate -> 1,4-Dihydroxy-2-naphthoate + all-trans-Heptaprenyl diphosphate + NAD+  (cytosol)
   Genes: unknown gene

14. 1,4-dihydroxy-2-naphthoate octaprenyltransferase (DHNAOT4), EC 2.5.1.74
   1,4-Dihydroxy-2-naphthoate + H+ + all-trans-Octaprenyl diphosphate -> 2-Demethylmenaquinol 8 + CO2 + Diphosphate  (cytosol)
   Genes: unknown gene

15. S-adenosylmethione:2-demthylmenaquinole methyltransferase (menaquinone 8) (AMMQLT8), EC 2.1.1.163
   2-Demethylmenaquinol 8 + S-Adenosyl-L-methionine -> S-Adenosyl-L-homocysteine + H+ + Menaquinol 8  (cytosol)
   Genes: 272558.1.peg.1649

16. S-adenosylmethione:2-demthylmenaquinone methyltransferase (menaquinone 8) (AMMQT8r)
   2-Demethylmenaquinone 8 + S-Adenosyl-L-methionine <-> S-Adenosyl-L-homocysteine + H+ + Menaquinone 8  (cytosol)
   Genes: g.598.peg.3115

17. 2-heptaprenyl-1,4-naphthoquinone methyltransferase (EC 2.1.1.163) (PHYQS)
   S-Adenosyl-L-methionine + Demethylphylloquinone <-> S-Adenosyl-L-homocysteine + H+ + phylloquinone  (cytosol)
   Genes: g.598.peg.3115

18. naphthoate synthase (NPHS), EC 4.1.3.36
   O-Succinylbenzoyl-CoA -> CoA + 1,4-Dihydroxy-2-naphthoate  (cytosol)
   Genes: g.598.peg.457